Results_151015_negative_control_0.25_iMM904_NADcorrected_1127_FTHFLm_YPD (tlawrence3/Tasmanian-Devil): Oxidative Phosphorylation
Organism: Saccharomyces cerevisiae S288C
8 reactions and 50 genes.
The model file names no subsystems; reactions are grouped by the subsystem or pathway that their identifiers have in BiGG, VMH, KEGG or MetaCyc, so a group may be only a fragment of its pathway.

1. ATP synthase  mitochondrial, EC 3.6.3.14
   ADP [mitochondrion] + 3 H [cytosol] + Phosphate [mitochondrion] → ATP [mitochondrion] + H2O [mitochondrion] + 2 H [mitochondrion]
   Genes: (ATP8 and ATP6 and OLI1 and ATP1 and ATP3 and ATP16 and INH1 and ATP5 and ATP17 and ATP2 and ATP7 and ATP14 and ATP18 and ATP4 and ATP15) or (ATP8 and ATP6 and OLI1 and ATP1 and ATP3 and ATP16 and INH1 and ATP5 and TIM11 and ATP17 and ATP2 and ATP7 and ATP14 and ATP18 and ATP19 and ATP4 and ATP15 and ATP20)

2. Formate  dehydrogenase  cytosolicmitochondrial, EC 1.2.2.1
   Formate [cytosol] + H [cytosol] + Ubiquinone_6 [mitochondrion] → CO2 [cytosol] + Ubiquinol_6 [mitochondrion]

3. NADH dehydrogenase  cytosolicmitochondrial, EC 1.6.99.3
   H [cytosol] + Nicotinamide adenine dinucleotide reduced [cytosol] + Ubiquinone_6 [mitochondrion] → Nicotinamide adenine dinucleotide [cytosol] + Ubiquinol_6 [mitochondrion]
   Genes: NDE1 or NDE2

4. NADH dehydrogenase  mitochondrial, EC 1.6.99.3
   H + Nicotinamide adenine dinucleotide reduced + Ubiquinone_6 → Nicotinamide adenine dinucleotide + Ubiquinol_6  (mitochondrion)
   Genes: NDI1 or ACP1

5. Inorganic diphosphatase, EC 3.6.1.1
   H2O + Diphosphate → H + 2 Phosphate  (mitochondrion)
   Genes: PPA2

6. Thioredoxin reductase (NADPH), EC 1.6.4.5, 1.8.1.9
   H + Nicotinamide adenine dinucleotide phosphate reduced + Oxidized_thioredoxin → Nicotinamide adenine dinucleotide phosphate + Reduced_thioredoxin  (cytosol)
   Genes: (TRR1 and TRR1) or TRX1 or (TRR1 and TRX2)

7. Cytochrome c oxidase  mitochondrial
   4 Ferrocytochrome_c [mitochondrion] + 6 H [mitochondrion] + O2 [mitochondrion] → 4 Ferricytochrome_c [mitochondrion] + 2 H2O [mitochondrion] + 6 H [cytosol]
   Genes: ((COX1 and COX2 and COX3 and COX9 and COX4 and COX13 and COX6 and COX12 and COX8 and COX7 and COX5A) and CYC7) or ((COX1 and COX2 and COX3 and COX9 and COX4 and COX13 and COX6 and COX12 and COX8 and COX7 and COX5A) and CYC1) or ((COX1 and COX2 and COX3 and COX9 and COX4 and COX13 and COX6 and COX5B and COX12 and COX8 and COX7) and CYC1) or ((COX1 and COX2 and COX3 and COX9 and COX4 and COX13 and COX6 and COX5B and COX12 and COX8 and COX7) and CYC7)

8. Ubiquinol 6 cytochrome c reductase
   2 Ferricytochrome_c [mitochondrion] + 1.5 H [mitochondrion] + Ubiquinol_6 [mitochondrion] → 2 Ferrocytochrome_c [mitochondrion] + 1.5 H [cytosol] + Ubiquinone_6 [mitochondrion]
   Genes: ((COB and COR1 and QCR7 and RIP1 and QCR6 and QCR9 and QCR10 and QCR8 and CYT1 and QCR2) and CYC7) or ((COB and COR1 and QCR7 and RIP1 and QCR6 and QCR9 and QCR10 and QCR8 and CYT1 and QCR2) and CYC1)

Genes: ATP8, ATP6, OLI1, ATP1, ATP3, ATP16, INH1, ATP5, ATP17, ATP2, ATP7, ATP14, ATP18, ATP4, ATP15, TIM11, ATP19, ATP20, COX1, COX2, COX3, COX9, COX4, COX13, COX6, COX12, COX8, COX7, COX5A, CYC7, CYC1, COX5B, COB, COR1, QCR7, RIP1, QCR6, QCR9, QCR10, QCR8, CYT1, QCR2, NDE1, NDE2, NDI1, ACP1, PPA2, TRR1, TRX1, TRX2